One subsystem of iJN739 (federatedcloud/DouglasMetabolicModels), a genome-scale metabolic model of an organism or community that the file does not name: 16 reactions and 21 genes.

- H2O + Fumarate <=> L_Malate in the cytoplasm. fumarase (EC 4.2.1.2), encoded by Pput_0936 or Pput_0984 or Pput_3959. PMID 18793442.
- Nicotinamide adenine dinucleotide + L_Malate <=> H + Nicotinamide adenine dinucleotide reduced + Oxaloacetate in the cytoplasm. malate dehydrogenase (EC 1.1.1.299, 1.1.1.37), encoded by Pput_0687. PMID 18793442.
- H2O + Acetyl_CoA + Oxaloacetate => H + Coenzyme_A + Citrate in the cytoplasm. citrate synthase (EC 2.3.3.1, 2.3.3.16, 2.3.3.3), encoded by Pput_1660. PMID 18793442.
- Citrate <=> Isocitrate in the cytoplasm. aconitase (EC 4.2.1.3), encoded by Pput_3434 or Pput_3431. PMID 18793442.
- H2O + cis_Aconitate <=> Isocitrate in the cytoplasm. aconitase half reaction B Isocitrate hydro lyase (EC 4.2.1.3), encoded by Pput_3434 or Pput_3431. PMID 18793442.
- Nicotinamide adenine dinucleotide phosphate + Isocitrate <=> Nicotinamide adenine dinucleotide phosphate reduced + CO2 + 2_Oxoglutarate in the cytoplasm. isocitrate dehydrogenase NADP (EC 1.1.1.42), encoded by Pput_1822 or Pput_1821. PMID 18793442.
- H + 2_Oxoglutarate + Lipoamide <=> CO2 + S_Succinyldihydrolipoamide in the cytoplasm. oxoglutarate dehydrogenase lipoamide (EC 1.2.4.2), encoded by Pput_1665. PMID 18793442.
- Coenzyme_A + S_Succinyldihydrolipoamide <=> Succinyl_CoA + Dihydrolipoamide in the cytoplasm. oxoglutarate dehydrogenase dihydrolipoamide S succinyltransferase reversible, encoded by Pput_1666. PMID 18793442.
- Nicotinamide adenine dinucleotide + Dihydrolipoamide <=> H + Nicotinamide adenine dinucleotide reduced + Lipoamide in the cytoplasm. Pyruvate dehydrogenase dihydrolipoamide dehydrogenase reversible (EC 1.8.1, 1.8.1.4), encoded by Pput_1667 or Pput_5274. PMID 18793442.
- ATP + Coenzyme_A + Succinate <=> ADP + Succinyl_CoA + Phosphate in the cytoplasm. succinyl CoA synthetase ADP forming (EC 6.2.1.5), encoded by Pput_1668 and Pput_1669. PMID 18793442.
- Isocitrate => Succinate + Glyoxylate in the cytoplasm. Isocitrate lyase (EC 4.1.3.1), encoded by Pput_1748. PMID 18793442.
- H2O + Acetyl_CoA + Glyoxylate => H + Coenzyme_A + L_Malate in the cytoplasm. malate synthase (EC 2.3.3.9), encoded by Pput_0382. PMID 18793442.
- Acetyl_CoA + Phosphate <=> Coenzyme_A + Acetyl_phosphate in the cytoplasm. phosphotransacetylase (EC 2.3.1.8), encoded by Pput_0799. PMID 18793442.
- Ubiquinone_8 + L_Malate => Oxaloacetate + Ubiquinol_8 in the cytoplasm. Malate dehydrogenase ubiquinone 8 as acceptor, encoded by Pput_0779 or Pput_1279 or Pput_1279. PMID 18793442.
- Citrate <=> H2O + cis_Aconitate in the cytoplasm. aconitase half reaction A Citrate hydro lyase (EC 4.2.1.3), encoded by Pput_3434 or Pput_3431. PMID 18793442.
- ATP + Bicarbonate + Pyruvate => H + ADP + Phosphate + Oxaloacetate in the cytoplasm. pyruvate carboxylase (EC 6.4.1.1), encoded by Pput_5256. PMID 18793442.

Genes: Pput_3434, Pput_3431, Pput_1665, Pput_1666, Pput_1660, Pput_0936, Pput_0984, Pput_3959, Pput_1822, Pput_1821, Pput_1748, Pput_0382, Pput_0687, Pput_0779, Pput_1279, Pput_5256, Pput_1667, Pput_5274, Pput_0799, Pput_1668, Pput_1669

Subsystem: TCA Cycle